model_lp7 (SystemsBioinformatics/pub-data): Aminobenzoate degradation
Organism: Lactiplantibacillus plantarum WCFS1
4 reactions and 3 genes.

- 2,3-Dihydroxybenzoate <-> Catechol + CO2 in the C 00001. R00821 (2,3-Dihydroxybenzoate<=>Catechol+CO2), encoded by lp_3427.
- 4-Carboxy-2-hydroxy-6-methoxy-6-oxohexa-2,4-dienoate <-> Methanol + 2-Pyrone-4,6-dicarboxylate in the C 00001. R09274 (4-Carboxy-2-hydroxy-6-methoxy-6-oxohexa-2,4-dienoate<=>2-Pyrone-4,6-dicarboxylate+Methanol), no gene assigned.
- Benzamide + H2O <-> Benzoate + Ammonia in the C 00001. R05590 (Benzamide+H2O<=>Benzoate+Ammonia), encoded by lp_0433.
- Benzoyl phosphate + H2O <-> Benzoate + Orthophosphate in the C 00001. R01421 (Benzoylphosphate+H2O<=>Benzoate+Orthophosphate), encoded by lp_1554.

Genes: lp_3427, lp_0433, lp_1554